Brevundimonas-naejangsanensis (paromita98/RECONSTRUCTION-OF-GENOME-SCALE-METABOLIC-MODEL): polyhydroxybutanoate biosynthesis
Organism: Brevundimonas naejangsanensis
11 reactions and 9 genes.

reaction | equation | compartment | EC | gene rule | PMID
rxn00178_c0: Acetyl-CoA:acetyl-CoA C-acetyltransferase | 2 Acetyl-CoA <-> CoA + Acetoacetyl-CoA | cytosol | 2.3.1.9 | NZ_CP032707_1_1318063_1319265 or NZ_CP032707_1_193219_192020 or NZ_CP032707_1_2505423_2504272 or NZ_CP032707_1_649706_648540 or NZ_CP032707_1_850440_851642 | -
rxn01453_c0: (R)-3-Hydroxybutanoyl-CoA:NADP+ oxidoreductase | H+ + NADPH + Acetoacetyl-CoA -> NADP + (R)-3-Hydroxybutanoyl-CoA | cytosol | 1.1.1.36 | NZ_CP032707_1_191874_189739 or NZ_CP032707_1_851666_853837 | -
rxn03861_c0: (S)-3-Hydroxybutanoyl-CoA:NADP+ oxidoreductase | 2 H+ + NADPH + Acetoacetyl-CoA -> NADP + 3-Hydroxybutanoyl-CoA | cytosol | 1.1.1.36 | NZ_CP032707_1_191874_189739 or NZ_CP032707_1_851666_853837 or NZ_CP032707_1_1254636_1255478 | -
rxn11381_c0: 3_Hydroxybutyryl_CoA_reductase | NAD + M_3_Hydroxybutyryl_CoA <-> 2 H+ + NADH + Acetoacetyl-CoA | cytosol | 1.1.1.36 | NZ_CP032707_1_191874_189739 or NZ_CP032707_1_851666_853837 | -
rxn00874_c0: butanoyl-CoA:acetyl-CoA C-butanoyltransferase | Acetyl-CoA + Butyryl-CoA <-> CoA + 3-Oxohexanoyl-CoA | cytosol | 2.3.1.9, 2.3.1.16 | NZ_CP032707_1_1318063_1319265 or NZ_CP032707_1_649730_648540 | -
rxn12770_c0: (3R)-3-Hydroxyacyl-CoA:NADP+ oxidoreductase | H+ + NADPH + 3-Oxohexanoyl-CoA <-> NADP + (R)-Hydroxyhexanoyl-CoA | cytosol | 1.1.1.36 | NZ_CP032707_1_191874_189739 or NZ_CP032707_1_851666_853837 | -
rxn06038_c0: (3R)-3-Hydroxyacyl-CoA:NADP+ oxidoreductase | NADP + (R)-3-Hydroxyacyl-CoA <-> H+ + NADPH + 3-Oxoacyl-CoA | cytosol | 1.1.1.36 | NZ_CP032707_1_191874_189739 or NZ_CP032707_1_851666_853837 | -
rxn12767_c0: (3R)-3-Hydroxyacyl-CoA:NADP+ oxidoreductase | H+ + NADPH + 3-Oxodecanoyl-CoA <-> NADP + (R)-Hydroxydecanoyl-CoA | cytosol | 1.1.1.36 | NZ_CP032707_1_191874_189739 or NZ_CP032707_1_851666_853837 | -
rxn12768_c0: (R)-Hydroxyacyl-CoA:NADP oxidoreductase | H+ + NADPH + 3-Oxododecanoyl-CoA <-> NADP + (R)-3-Hydroxydodecanoyl-CoA | cytosol | 1.1.1.36 | NZ_CP032707_1_191874_189739 or NZ_CP032707_1_851666_853837 | -
rxn12769_c0: (3R)-3-Hydroxyacyl-CoA:NADP+ oxidoreductase | H+ + NADPH + 3-Oxotetradecanoyl-CoA <-> NADP + (R)-3-hydroxytetradecanoyl-coa | cytosol | 1.1.1.36 | NZ_CP032707_1_191874_189739 or NZ_CP032707_1_851666_853837 | -
rxn12771_c0: (3R)-3-Hydroxyacyl-CoA:NADP+ oxidoreductase | H+ + NADPH + 3-Oxooctanoyl-CoA <-> NADP + (R)-Hydroxyoctanoyl-CoA | cytosol | 1.1.1.36 | NZ_CP032707_1_191874_189739 or NZ_CP032707_1_851666_853837 | -

Genes: NZ_CP032707_1_1318063_1319265, NZ_CP032707_1_193219_192020, NZ_CP032707_1_2505423_2504272, NZ_CP032707_1_649706_648540, NZ_CP032707_1_850440_851642, NZ_CP032707_1_649730_648540, NZ_CP032707_1_191874_189739, NZ_CP032707_1_851666_853837, NZ_CP032707_1_1254636_1255478